Reactions with no subsystem in an organism or community that the file does not name (part 5 of 8)
Subsystem of Model Exported from COBRA Toolbox (pwendering/COMMIT), a genome-scale metabolic model of an organism or community that the file does not name. It holds 1716 reactions and 908 genes.

reaction | equation | compartment | EC | gene rule | PMID
MNXR100340_c | Glycolate + Menaquinone 8 → Menaquinol 8 + Glyoxylate | cytosol | - | Soil762|Soil762.peg.2159 | -
MNXR115944_c | Glycolate + Acceptor → Glyoxylate + Donor-H2 | cytosol | - | Soil762|Soil762.peg.2159 | -
MNXR95434_c | N Acetyl L 2 amino 6 oxopimelate + 2 L-Glutamate → N-acetyl-L,L-2,6-diaminopimelate + 2-Oxoglutarate | cytosol | - | Soil762|Soil762.peg.1261 or Soil762|Soil762.peg.2848 or Soil762|Soil762.peg.3126 | -
MNXR97140_c | N-acetyl-L,L-2,6-diaminopimelate + H2O → Acetate + LL-2,6-Diaminoheptanedioate | cytosol | - | Soil762|Soil762.peg.1885 or Soil762|Soil762.peg.2591 | -
MNXR97143_c | LL-2,6-Diaminoheptanedioate ⇌ Meso-2,6-Diaminoheptanedioate | cytosol | - | Soil762|Soil762.peg.4015 | -
MNXR97141_c | H+ + Meso-2,6-Diaminoheptanedioate → CO2 + L-Lysine | cytosol | - | Soil762|Soil762.peg.2807 or Soil762|Soil762.peg.3496 | -
MNXR101258_c | O2 + L-Lysine → CO2 + H2O + 5-Aminopentanamide | cytosol | - | Soil762|Soil762.peg.2573 | -
MNXR95868_c | H2O + 5-Aminopentanamide → Ammonium + 5-Aminopentanoate | cytosol | - | Soil762|Soil762.peg.2569 | -
MNXR103337_c | Putrescine + 2-Oxoglutarate → 4-Aminobutanal + L-Glutamate | cytosol | - | Soil762|Soil762.peg.2383 | -
MNXR113463_c | H2O + 2 L-Glutamate + 4 Oxidizedferredoxin → 2 H+ + 2 Ammonium + 2-Oxoglutarate + 4 Reducedferredoxin | cytosol | - | Soil762|Soil762.peg.1684 | -
MNXR99642_c | H+ + NADP+ + Reducedferredoxin ⇌ NADPH + Oxidizedferredoxin | cytosol | - | Soil762|Soil762.peg.1387 or Soil762|Soil762.peg.1365 | -
MNXR100551_c | H2 + 4 Oxidizedferredoxin ⇌ 2 H+ + 4 Reducedferredoxin | cytosol | - | Soil762|Soil762.peg.883 | -
MNXR109914_c | 2 H+ + 1-hydroxy-2-methyl-2-(E)-butenyl 4-diphosphate + 4 Reducedferredoxin → H2O + Isopentenyl diphosphate + 4 Oxidizedferredoxin | cytosol | - | Soil762|Soil762.peg.1104 | -
MNXR104324_c | 3 H2O + 2 hydrogen selenide + 12 Oxidizedferredoxin ⇌ 8 H+ + selenite + 12 Reducedferredoxin | cytosol | - | Soil762|Soil762.peg.1398 | -
MNXR111778_c | 2 H+ + 1-hydroxy-2-methyl-2-(E)-butenyl 4-diphosphate + 4 Reducedferredoxin → Dimethylallyl diphosphate + H2O + 4 Oxidizedferredoxin | cytosol | - | Soil762|Soil762.peg.1104 | -
MNXR139888_c | 6 H+ + 3 O2 + Heme + 12 Reducedferredoxin ⇌ carbon monoxide + Fe2+ + 3 H2O + (Z,Z)-biliverdin-IX alpha + 12 Oxidizedferredoxin | cytosol | - | Soil762|Soil762.peg.370 | -
MNXR99471_c | Fe2+ + Protoporphyrin → 2 H+ + Protoheme | cytosol | - | Soil762|Soil762.peg.1045 | -
MNXR115959_c | H2O + Protoheme + Farnesyl diphosphate → Diphosphate + hemeO | cytosol | - | Soil762|Soil762.peg.145 | -
MNXR139535_c | H2O + Farnesyl diphosphate + Heme ⇌ H+ + Diphosphate + hemeO | cytosol | - | Soil762|Soil762.peg.145 | -
MNXR114871_c | 8 H+ + Protoheme + 3 O2 + 12 Reducedferredoxin → carbon monoxide + Fe2+ + 3 H2O + (Z,Z)-biliverdin-IX alpha + 12 Oxidizedferredoxin | cytosol | - | Soil762|Soil762.peg.370 | -
MNXR138966_c | Fe2+ + Protoporphyrin ⇌ 2 H+ + Heme | cytosol | - | Soil762|Soil762.peg.1045 | -
MNXR99561_c | 4 H+ + 4 Fe2+ + O2 → 4 Fe3+ + 2 H2O | cytosol | - | Soil762|Soil762.peg.4291 or Soil762|Soil762.peg.2798 or Soil762|Soil762.peg.785 | -
MNXR100245_c | 2 H+ + 2-Oxoglutarate + L-Glutamine + 4 Reducedferredoxin → 4 L-Glutamate + 4 Oxidizedferredoxin | cytosol | - | Soil762|Soil762.peg.1684 | -
MNXR138986_c | 2 H2O + NADP+ + (S)-1-pyrroline-5-carboxylate ⇌ H+ + NADPH + 2 L-Glutamate | cytosol | - | Soil762|Soil762.peg.918 or Soil762|Soil762.peg.59 or Soil762|Soil762.peg.679 or Soil762|Soil762.peg.2385 or Soil762|Soil762.peg.640 or Soil762|Soil762.peg.2956 or Soil762|Soil762.peg.899 | -
MNXR96990_c | 2-Oxoglutarate + L-Cysteine ⇌ 3-mercaptopyruvate + 2 L-Glutamate | cytosol | - | Soil762|Soil762.peg.1261 or Soil762|Soil762.peg.2848 or Soil762|Soil762.peg.393 | -
MNXR138585_c | 3-mercaptopyruvate + 2 Reduced thioredoxin → 2 Oxidized thioredoxin + Pyruvate + hydrogen sulfide | cytosol | - | Soil762|Soil762.peg.4193 | -
MNXR96986_c | L-Serine + hydrogen sulfide ⇌ H2O + L-Cysteine | cytosol | - | Soil762|Soil762.peg.1328 | -
MNXR96994_c | H2O + L-Cysteine → 2 Ammonium + Pyruvate + hydrogen sulfide | cytosol | - | Soil762|Soil762.peg.1390 | -
MNXR106336_c | 2 Pyruvate ⇌ CPD-187 | cytosol | - | Soil762|Soil762.peg.2849 | -
MNXR106431_c | H+ + Pyruvate + O2 + Phosphate → CO2 + Hydrogen peroxide + Acetyl phosphate | cytosol | - | Soil762|Soil762.peg.3410 or Soil762|Soil762.peg.794 | -
MNXR101037_c | H+ + NADH + Pyruvate → D-Lactate + NAD+ | cytosol | - | Soil762|Soil762.peg.3407 or Soil762|Soil762.peg.1358 | -
MNXR107415_c | 2-dehydro-3-deoxy-L-rhamnonate ⇌ Pyruvate + L-Lactaldehyde | cytosol | - | Soil762|Soil762.peg.56 | -
MNXR101018_c | H2O + L-Lactaldehyde + NAD+ → 2 H+ + NADH + L-Lactate | cytosol | - | Soil762|Soil762.peg.1363 or Soil762|Soil762.peg.1853 | -
MNXR101273_c | L-Lactate + Ubiquinone-8 → Ubiquinol-8 + Pyruvate | cytosol | - | Soil762|Soil762.peg.2022 | -
MNXR116976_c | Ubiquinone + H2O + Pyruvate → CO2 + Ubiquinol + Acetate | cytosol | - | Soil762|Soil762.peg.3410 | -
MNXR106335_c | CO2 + ALCTT ⇌ 2 Pyruvate | cytosol | - | Soil762|Soil762.peg.3410 or Soil762|Soil762.peg.3409 | -
MNXR95844_c | 2 Ammonium + Chorismate ⇌ H2O + Pyruvate + 2 3 Hydroxyanthranilate | cytosol | - | Soil762|Soil762.peg.1680 or Soil762|Soil762.peg.1677 or Soil762|Soil762.peg.3965 | -
MNXR138161_c | H2O + L-Cystathionine ⇌ 2 Ammonium + Pyruvate + L-Homocysteine | cytosol | - | Soil762|Soil762.peg.1327 | -
MNXR138506_c | S-Adenosyl-L-methionine + L-Homocysteine → H+ + S-Adenosyl-L-homocysteine + L-Methionine | cytosol | - | Soil762|Soil762.peg.1043 or Soil762|Soil762.peg.2520 | -
MNXR138507_c | S-Methyl-L-methionine + L-Homocysteine → H+ + 2 L-Methionine | cytosol | - | Soil762|Soil762.peg.2520 | -
MNXR139032_c | H2O + L-Homocysteine → 2 Ammonium + 2-Oxobutanoate + hydrogen sulfide | cytosol | - | Soil762|Soil762.peg.1327 | -
MNXR107441_c | Pyruvate + 2 a nucleoside triphosphate ⇌ Phosphoenolpyruvate + 2 a nucleoside diphosphate | cytosol | - | Soil762|Soil762.peg.1686 | -
MNXR103371_c | H+ + ADP + Phosphoenolpyruvate → Pyruvate + ATP | cytosol | - | Soil762|Soil762.peg.1686 | -
MNXR114011_c | 2,4-Diketo-3-deoxy-L-fuconate + H2O ⇌ L-Lactate + Pyruvate | cytosol | - | Soil762|Soil762.peg.584 | -
MNXR101275_c | L-Lactate + Menaquinone 8 → Menaquinol 8 + Pyruvate | cytosol | - | Soil762|Soil762.peg.2022 | -
MNXR140098_c | L-Lactate + 2 Cytochromes-C-Oxidized → 2 H+ + Pyruvate + 4 Ferrocytochrome C | cytosol | - | Soil762|Soil762.peg.2022 | -
MNXR138955_c | 4 H+ + O2 + 4 Ferrocytochrome C ⇌ 2 H2O + 4 Ferricytochrome c C42H52FeN8O6S2 | cytosol | - | Soil762|Soil762.peg.249 or Soil762|Soil762.peg.412 or Soil762|Soil762.peg.248 or Soil762|Soil762.peg.2510 or Soil762|Soil762.peg.241 | -
MNXR139901_c | Ubiquinol + 2 Cytochromes-C-Oxidized ⇌ 2 H+ + Ubiquinone + 4 Ferrocytochrome C | cytosol | - | Soil762|Soil762.peg.3135 | -
MNXR140037_c | 4 H+ + O2 + 8 Ferrocytochrome C → 2 H2O + 4 Cytochromes-C-Oxidized | cytosol | - | Soil762|Soil762.peg.248 or Soil762|Soil762.peg.2510 or Soil762|Soil762.peg.249 or Soil762|Soil762.peg.241 | -
MNXR116110_c | Bicarbonate + Phosphoenolpyruvate → Oxaloacetate + Phosphate | cytosol | - | Soil762|Soil762.peg.3533 | -
MNXR100460_c | H+ + GDP + Phosphoenolpyruvate → Pyruvate + GTP | cytosol | - | Soil762|Soil762.peg.1686 | -
MNXR97145_c | H+ + DADP + Phosphoenolpyruvate → Pyruvate + DATP | cytosol | - | Soil762|Soil762.peg.1686 | -
MNXR95454_c | DATP + DAMP ⇌ 2 DADP | cytosol | - | Soil762|Soil762.peg.54 | -
MNXR100145_c | GMP + DATP ⇌ GDP + DADP | cytosol | - | - | -
MNXR101940_c | ATP + DADP → DATP + ADP | cytosol | - | Soil762|Soil762.peg.437 | -
MNXR97174_c | H+ + H2O + DATP → DITP + Ammonium | cytosol | - | none (spontaneous) | -
MNXR102050_c | DITP + H2O → H+ + Diphosphate + DIMP | cytosol | - | Soil762|Soil762.peg.3451 | -
MNXR102031_c | DIMP + H2O → Phosphate + Deoxyinosine | cytosol | - | - | -
MNXR103348_c | Phosphate + Deoxyinosine ⇌ Hypoxanthine + 2-deoxy-alpha-D-ribose 1-phosphate | cytosol | - | Soil762|Soil762.peg.2990 | -
MNXR100747_c | H2O + Hypoxanthine + NAD+ → H+ + NADH + Xanthine | cytosol | - | Soil762|Soil762.peg.510 or Soil762|Soil762.peg.511 or Soil762|Soil762.peg.512 or (Soil762|Soil762.peg.1777 and Soil762|Soil762.peg.1778) | -
MNXR105225_c | Xanthine + H2O + NAD+ → H+ + NADH + Urate | cytosol | - | Soil762|Soil762.peg.510 or Soil762|Soil762.peg.511 or Soil762|Soil762.peg.512 or (Soil762|Soil762.peg.1777 and Soil762|Soil762.peg.1778) | -
MNXR105159_c | 2 H2O + O2 + Urate → CO2 + Hydrogen peroxide + Allantoin | cytosol | - | Soil762|Soil762.peg.1874 or (Soil762|Soil762.peg.1875 and Soil762|Soil762.peg.383 and Soil762|Soil762.peg.508) | -
MNXR95769_c | H2O + Allantoin → H+ + Allantoate | cytosol | - | Soil762|Soil762.peg.2673 or Soil762|Soil762.peg.542 | -
MNXR107497_c | 2 H+ + H2O + Allantoate → CO2 + 2 Ammonium + (S)-ureidoglycine | cytosol | - | Soil762|Soil762.peg.2010 or Soil762|Soil762.peg.76 | -
MNXR109676_c | H2O + (S)-ureidoglycine → 2 Ammonium + (-)-Ureidoglycolate | cytosol | - | Soil762|Soil762.peg.523 | -
MNXR106681_c | (-)-Ureidoglycolate → Urea + Glyoxylate | cytosol | - | Soil762|Soil762.peg.584 | -
MNXR105144_c | H2O + O2 + Urate → 5 Hydroxyisourate + Hydrogen peroxide | cytosol | - | Soil762|Soil762.peg.517 | -
MNXR110012_c | 5 Hydroxyisourate + H2O → H+ + R Allantoin + CO2 | cytosol | - | - | -
MNXR108531_c | (S)-(+)-allantoin ⇌ R Allantoin | cytosol | - | Soil762|Soil762.peg.1871 | -
MNXR134600_c | 5 Hydroxyisourate + H2O → H+ + CO2 + Allantoin | cytosol | - | - | -
MNXR100652_c | 5 Hydroxyisourate + H2O → H+ + 5 Hydroxy 2 oxo 4 ureido 2 5 dihydro 1H imidazole 5 carboxylate | cytosol | - | Soil762|Soil762.peg.1874 | -
MNXR110387_c | 5 Hydroxy 2 oxo 4 ureido 2 5 dihydro 1H imidazole 5 carboxylate → R Allantoin + CO2 | cytosol | - | - | -
MNXR110386_c | H+ + 5 Hydroxy 2 oxo 4 ureido 2 5 dihydro 1H imidazole 5 carboxylate → CO2 + (S)-(+)-allantoin | cytosol | - | Soil762|Soil762.peg.1875 | -
MNXR107498_c | H2O + (S)-(+)-allantoin → H+ + Allantoate | cytosol | - | Soil762|Soil762.peg.542 | -
MNXR105228_c | Xanthine + H2O + O2 → Hydrogen peroxide + Urate | cytosol | - | Soil762|Soil762.peg.1778 | -
MNXR105243_c | Xanthine + 5-Phospho-alpha-D-ribose 1-diphosphate → Diphosphate + XMP | cytosol | - | Soil762|Soil762.peg.2781 | -
MNXR100384_c | H2O + XMP + ATP + L-Glutamine → 3 H+ + Diphosphate + GMP + AMP + L-Glutamate | cytosol | - | Soil762|Soil762.peg.1132 | -
MNXR100144_c | GMP + ATP ⇌ GDP + ADP | cytosol | - | Soil762|Soil762.peg.295 or Soil762|Soil762.peg.444 | -
MNXR100381_c | GMP + H2O → Guanosine + Phosphate | cytosol | - | Soil762|Soil762.peg.3875 | -
MNXR103345_c | Guanosine + Phosphate ⇌ Guanine + Alpha-D-Ribose 1-phosphate | cytosol | - | Soil762|Soil762.peg.2990 | -
MNXR100464_c | H+ + H2O + Guanine → Ammonium + Xanthine | cytosol | - | Soil762|Soil762.peg.3125 or Soil762|Soil762.peg.514 | -
MNXR105229_c | H2O + Hypoxanthine + O2 ⇌ Xanthine + Hydrogen peroxide | cytosol | - | Soil762|Soil762.peg.1778 | -
MNXR100409_c | Guanine + 5-Phospho-alpha-D-ribose 1-diphosphate → Diphosphate + GMP | cytosol | - | Soil762|Soil762.peg.2781 | -
MNXR100382_c | 2 H+ + GMP + NADPH → IMP + 2 Ammonium + NADP+ | cytosol | - | Soil762|Soil762.peg.1140 | -
MNXR138530_c | IMP + H2O + NAD+ → H+ + NADH + Xanthosine 5'-phosphate | cytosol | - | Soil762|Soil762.peg.1137 or Soil762|Soil762.peg.1343 or (Soil762|Soil762.peg.1137 and Soil762|Soil762.peg.1140) | -
MNXR138485_c | Ammonium + ATP + Xanthosine 5'-phosphate → 2 H+ + Diphosphate + GMP + AMP | cytosol | - | Soil762|Soil762.peg.2998 | -
MNXR138486_c | H2O + ATP + L-Glutamine + Xanthosine 5'-phosphate → 2 H+ + Diphosphate + GMP + AMP + L-Glutamate | cytosol | - | Soil762|Soil762.peg.1132 or Soil762|Soil762.peg.2998 | -
MNXR140004_c | IMP + L-Aspartate + GTP → 2 H+ + GDP + Phosphate + Adenylosuccinate | cytosol | - | Soil762|Soil762.peg.3191 | -
MNXR102030_c | IMP + H2O → Inosine + Phosphate | cytosol | - | Soil762|Soil762.peg.3875 | -
MNXR100844_c | H2O + Inosine → Hypoxanthine + D-Ribose | cytosol | - | Soil762|Soil762.peg.1582 | -
MNXR100752_c | Hypoxanthine + 5-Phospho-alpha-D-ribose 1-diphosphate → Diphosphate + IMP | cytosol | - | Soil762|Soil762.peg.2781 | -
MNXR100830_c | IMP + H2O + NAD+ ⇌ H+ + NADH + XMP | cytosol | - | Soil762|Soil762.peg.1140 or Soil762|Soil762.peg.1137 | -
MNXR102029_c | H2O + XMP → Xanthosine + Phosphate | cytosol | - | Soil762|Soil762.peg.3875 | -
MNXR105245_c | H2O + Xanthosine → Xanthine + D-Ribose | cytosol | - | Soil762|Soil762.peg.2488 | -
MNXR103431_c | D-Ribose + ATP → H+ + Alpha-D-Ribose 5-phosphate + ADP | cytosol | - | Soil762|Soil762.peg.1770 or Soil762|Soil762.peg.1788 or Soil762|Soil762.peg.2413 or Soil762|Soil762.peg.2486 or Soil762|Soil762.peg.2672 | -
MNXR103215_c | Alpha-D-Ribose 5-phosphate + ATP ⇌ H+ + AMP + 5-Phospho-alpha-D-ribose 1-diphosphate | cytosol | - | Soil762|Soil762.peg.2968 | -
MNXR100287_c | H2O + L-Glutamine + 5-Phospho-alpha-D-ribose 1-diphosphate → Diphosphate + L-Glutamate + 5-Phospho-beta-D-ribosylamine | cytosol | - | Soil762|Soil762.peg.4023 or Soil762|Soil762.peg.756 | -
MNXR101910_c | H+ + Nicotinate + 5-Phospho-alpha-D-ribose 1-diphosphate → Diphosphate + Nicotinate D-ribonucleotide | cytosol | - | Soil762|Soil762.peg.3458 | -
MNXR102027_c | Nicotinate D-ribonucleotide + H2O → Nicotinate D ribonucleoside + Phosphate | cytosol | - | Soil762|Soil762.peg.3875 | -
MNXR102011_c | Nicotinate D ribonucleoside + Phosphate ⇌ H+ + Nicotinate + Alpha-D-Ribose 1-phosphate | cytosol | - | Soil762|Soil762.peg.2990 | -
MNXR101909_c | H2O + Nicotinate + ATP + 5-Phospho-alpha-D-ribose 1-diphosphate → Diphosphate + Nicotinate D-ribonucleotide + ADP + Phosphate | cytosol | - | Soil762|Soil762.peg.3458 | -
MNXR101978_c | H+ + Nicotinate D-ribonucleotide + ATP → Diphosphate + Deamino-NAD+ | cytosol | - | Soil762|Soil762.peg.427 | -
MNXR101897_c | Ammonium + ATP + Deamino-NAD+ → H+ + Diphosphate + AMP + NAD+ | cytosol | - | Soil762|Soil762.peg.3219 | -
MNXR97678_c | H2O + ATP + Deamino-NAD+ + L-Glutamine → H+ + Diphosphate + AMP + NAD+ + 2 L-Glutamate | cytosol | - | Soil762|Soil762.peg.3219 | -
MNXR97624_c | H2O + Deamino-NAD+ ⇌ AMP + Nicotinate D-ribonucleotide | cytosol | - | Soil762|Soil762.peg.1031 | -
MNXR103343_c | Adenosine + Phosphate ⇌ Adenine + Alpha-D-Ribose 1-phosphate | cytosol | - | Soil762|Soil762.peg.2990 | -
MNXR95482_c | Adenine + 5-Phospho-alpha-D-ribose 1-diphosphate → Diphosphate + AMP | cytosol | - | Soil762|Soil762.peg.2781 | -
MNXR95443_c | H+ + Adenine + H2O → 2 Ammonium + Hypoxanthine | cytosol | - | Soil762|Soil762.peg.1768 or Soil762|Soil762.peg.2308 | -
MNXR103347_c | Inosine + Phosphate ⇌ Hypoxanthine + Alpha-D-Ribose 1-phosphate | cytosol | - | Soil762|Soil762.peg.2990 | -
MNXR103376_c | Alpha-D-Ribose 1-phosphate + Cytosine → Cytidine + Phosphate | cytosol | - | - | -
MNXR97039_c | H+ + H2O + Cytidine → Ammonium + Uridine | cytosol | - | Soil762|Soil762.peg.4276 | -
MNXR105161_c | H2O + Uridine → Uracil + D-Ribose | cytosol | - | Soil762|Soil762.peg.2670 | -
MNXR105142_c | Uracil + 5-Phospho-alpha-D-ribose 1-diphosphate → Diphosphate + UMP | cytosol | - | Soil762|Soil762.peg.303 or Soil762|Soil762.peg.3907 | -
MNXR106804_c | D-Ribose + ATP ⇌ H+ + ADP + ribose 5 phosphate | cytosol | - | Soil762|Soil762.peg.1770 or Soil762|Soil762.peg.2672 or Soil762|Soil762.peg.2486 or Soil762|Soil762.peg.2413 or Soil762|Soil762.peg.4320 | -
MNXR106802_c | ATP + ribose 5 phosphate ⇌ H+ + AMP + 5-Phospho-alpha-D-ribose 1-diphosphate | cytosol | - | Soil762|Soil762.peg.2968 | -
MNXR101980_c | 2 H+ + Quinolinate + 5-Phospho-alpha-D-ribose 1-diphosphate → Diphosphate + CO2 + Nicotinate D-ribonucleotide | cytosol | - | Soil762|Soil762.peg.3431 | -
MNXR95842_c | Diphosphate + N-(5-Phospho-D-ribosyl)anthranilate ⇌ 2 3 Hydroxyanthranilate + 5-Phospho-alpha-D-ribose 1-diphosphate | cytosol | - | Soil762|Soil762.peg.240 or Soil762|Soil762.peg.3965 | -
MNXR106707_c | H+ + NADH + 2 3 Hydroxyanthranilate + O2 ⇌ CO2 + 2 Ammonium + Catechol + NAD+ | cytosol | - | Soil762|Soil762.peg.1005 or Soil762|Soil762.peg.1848 or Soil762|Soil762.peg.1846 | -
MNXR96458_c | Catechol + O2 → 2 H+ + Cis,cis-Muconate | cytosol | - | Soil762|Soil762.peg.1845 | -
MNXR101764_c | H+ + Cis,cis-Muconate ⇌ Mucolactone | cytosol | - | Soil762|Soil762.peg.1844 | -
MNXR110702_c | H+ + Cis,cis-Muconate → (+)-muconolactone | cytosol | - | Soil762|Soil762.peg.1844 | -
MNXR110703_c | (+)-muconolactone → 5-Oxo-4,5-dihydrofuran-2-acetate | cytosol | - | Soil762|Soil762.peg.1843 | -
MNXR96456_c | Catechol + O2 → H+ + 2-Hydroxymuconate semialdehyde | cytosol | - | Soil762|Soil762.peg.58 | -
MNXR125782_c | 2-Hydroxymuconate semialdehyde + H2O → 2 H+ + 2-Oxopent-4-enoate + Formate | cytosol | - | Soil762|Soil762.peg.2349 | -
MNXR126136_c | H2O + 2-Oxopent-4-enoate → 4-Hydroxy-2-oxopentanoate | cytosol | - | Soil762|Soil762.peg.57 | -
MNXR100679_c | 4-Hydroxy-2-oxopentanoate → Pyruvate + Acetaldehyde | cytosol | - | - | -
MNXR95725_c | H+ + NADH + Acetaldehyde → Ethanol + NAD+ | cytosol | - | Soil762|Soil762.peg.1362 | -
MNXR96457_c | Hydrogen peroxide + Ethanol → 2 H2O + Acetaldehyde | cytosol | - | Soil762|Soil762.peg.1351 | -
MNXR95749_c | H2O + Acetaldehyde + NAD+ → 2 H+ + NADH + Acetate | cytosol | - | Soil762|Soil762.peg.1363 or Soil762|Soil762.peg.1853 or Soil762|Soil762.peg.2172 or Soil762|Soil762.peg.582 | -
MNXR95750_c | H2O + NADP+ + Acetaldehyde → 2 H+ + Acetate + NADPH | cytosol | - | Soil762|Soil762.peg.1363 | -
MNXR141859_c | deoxyribose 5 phosphate ⇌ Glyceraldehyde 3-phosphate + Acetaldehyde | cytosol | - | Soil762|Soil762.peg.2982 | -
MNXR138846_c | Sedoheptulose 7-phosphate + Glyceraldehyde 3-phosphate ⇌ D-Erythrose 4-phosphate + D-Fructose 6-phosphate | cytosol | - | Soil762|Soil762.peg.2615 | -
MNXR138563_c | NAD+ + D-Mannitol 1-phosphate ⇌ H+ + NADH + D-Fructose 6-phosphate | cytosol | - | Soil762|Soil762.peg.3673 | -
MNXR138575_c | D-Mannose 6-phosphate ⇌ D-Fructose 6-phosphate | cytosol | - | Soil762|Soil762.peg.2590 or Soil762|Soil762.peg.2936 or Soil762|Soil762.peg.3225 | -
MNXR138694_c | ATP + D-Fructose 6-phosphate → H+ + D-Fructose 1,6-bisphosphate + ADP | cytosol | - | Soil762|Soil762.peg.1270 and Soil762|Soil762.peg.3328 | -
MNXR138346_c | H2O + D-Fructose 1,6-bisphosphate → Phosphate + D-Fructose 6-phosphate | cytosol | - | Soil762|Soil762.peg.2933 or Soil762|Soil762.peg.4175 | -
MNXR138699_c | D-Glucose 6-phosphate ⇌ D-Fructose 6-phosphate | cytosol | - | Soil762|Soil762.peg.142 | -
MNXR138824_c | D-Sorbitol 6-phosphate + NAD+ ⇌ H+ + NADH + D-Fructose 6-phosphate | cytosol | - | - | -
MNXR138866_c | D-Xylulose 5-phosphate + D-Erythrose 4-phosphate ⇌ Glyceraldehyde 3-phosphate + D-Fructose 6-phosphate | cytosol | - | Soil762|Soil762.peg.2614 or Soil762|Soil762.peg.3711 or Soil762|Soil762.peg.3712 or (Soil762|Soil762.peg.3711 and Soil762|Soil762.peg.3712) | -
MNXR138987_c | Phosphate + D-Fructose 6-phosphate → H2O + D-Erythrose 4-phosphate + Acetyl phosphate | cytosol | - | Soil762|Soil762.peg.2774 or Soil762|Soil762.peg.7 | -
MNXR97842_c | H2O + D-Erythrose 4-phosphate + NAD+ → 2 H+ + NADH + 4-Phospho-D-erythronate | cytosol | - | Soil762|Soil762.peg.134 | -
MNXR102495_c | 4-Phospho-D-erythronate + NAD+ ⇌ H+ + NADH + 2-Oxo-3-hydroxy-4-phosphobutanoate | cytosol | - | Soil762|Soil762.peg.2177 | -
MNXR99461_c | Sedoheptulose 1 7 bisphosphate ⇌ D-Erythrose 4-phosphate + Dihydroxyacetone phosphate | cytosol | - | Soil762|Soil762.peg.2912 or Soil762|Soil762.peg.3198 | -
MNXR104869_c | D-Xylulose 5-phosphate + D-Erythrose 4-phosphate → Glyceraldehyde 3-phosphate + β-D-fructofuranose 6-phosphate | cytosol | - | Soil762|Soil762.peg.144 | -
MNXR104868_c | Alpha-D-Ribose 5-phosphate + D-Xylulose 5-phosphate ⇌ Sedoheptulose 7-phosphate + Glyceraldehyde 3-phosphate | cytosol | - | Soil762|Soil762.peg.2614 or Soil762|Soil762.peg.3711 or Soil762|Soil762.peg.3712 or (Soil762|Soil762.peg.3711 and Soil762|Soil762.peg.3712) | -
MNXR102510_c | Sedoheptulose 7-phosphate + ATP ⇌ H+ + Sedoheptulose 1 7 bisphosphate + ADP | cytosol | - | Soil762|Soil762.peg.1270 | -
MNXR104279_c | Sedoheptulose 1 7 bisphosphate + H2O → 2 Sedoheptulose 7-phosphate + Phosphate | cytosol | - | Soil762|Soil762.peg.2617 | -
MNXR104715_c | Sedoheptulose 7-phosphate + Glyceraldehyde 3-phosphate → D-Erythrose 4-phosphate + β-D-fructofuranose 6-phosphate | cytosol | - | Soil762|Soil762.peg.143 | -
MNXR114630_c | D-erythrulose 4-phosphate ⇌ D-Erythrose 4-phosphate | cytosol | - | Soil762|Soil762.peg.310 | -
MNXR102535_c | D-Glucose 6-phosphate ⇌ β-D-fructofuranose 6-phosphate | cytosol | - | Soil762|Soil762.peg.142 | -
MNXR115892_c | 2 β-D-fructofuranose 6-phosphate + Phosphate → H2O + D-Erythrose 4-phosphate + Acetyl phosphate | cytosol | - | Soil762|Soil762.peg.6 or Soil762|Soil762.peg.7 or Soil762|Soil762.peg.2774 | -
MNXR138698_c | ATP + 2 β-D-fructofuranose 6-phosphate → H+ + ADP + 2 β-D-fructose 1,6-bisphosphate | cytosol | - | Soil762|Soil762.peg.1270 | -
MNXR138109_c | H2O + β-D-fructose 1,6-bisphosphate → β-D-fructofuranose 6-phosphate + Phosphate | cytosol | - | Soil762|Soil762.peg.83 or Soil762|Soil762.peg.649 | -
MNXR116180_c | hexulose 6-phosphate ⇌ 2 β-D-fructofuranose 6-phosphate | cytosol | - | Soil762|Soil762.peg.2685 | -
MNXR101311_c | NAD+ + D-Mannitol 1-phosphate ⇌ H+ + NADH + 2 β-D-fructofuranose 6-phosphate | cytosol | - | Soil762|Soil762.peg.3673 | -
MNXR139083_c | Diphosphate + 2 β-D-fructofuranose 6-phosphate ⇌ H+ + Phosphate + 2 β-D-fructose 1,6-bisphosphate | cytosol | - | Soil762|Soil762.peg.1270 | -
MNXR138345_c | 2 β-D-fructose 1,6-bisphosphate ⇌ Glyceraldehyde 3-phosphate + Dihydroxyacetone phosphate | cytosol | - | Soil762|Soil762.peg.3198 | -
MNXR104918_c | Dihydroxyacetone phosphate ⇌ Glyceraldehyde 3-phosphate | cytosol | - | Soil762|Soil762.peg.136 or Soil762|Soil762.peg.305 | -
MNXR103369_c | D-Ribulose 5-phosphate + L-Glutamine + Glyceraldehyde 3-phosphate → H+ + Pyridoxal 5'-phosphate + 3 H2O + L-Glutamate + Phosphate | cytosol | - | Soil762|Soil762.peg.345 or Soil762|Soil762.peg.351 | -
MNXR114174_c | H2O + Glyceraldehyde 3-phosphate + NAD+ → 2 H+ + NADH + 3-Phospho-D-glycerate | cytosol | - | Soil762|Soil762.peg.728 | -
MNXR106811_c | H2O + NADP+ + Glyceraldehyde 3-phosphate → 2 H+ + 3-Phospho-D-glycerate + NADPH | cytosol | - | Soil762|Soil762.peg.59 or Soil762|Soil762.peg.679 or Soil762|Soil762.peg.2385 or Soil762|Soil762.peg.2956 or Soil762|Soil762.peg.2172 | -
MNXR103400_c | Iminoaspartate + Dihydroxyacetone phosphate → 2 H2O + Quinolinate + Phosphate | cytosol | - | Soil762|Soil762.peg.3433 | -
MNXR99877_c | NADP+ + Glycerol 3-phosphate ⇌ H+ + NADPH + Dihydroxyacetone phosphate | cytosol | - | Soil762|Soil762.peg.3383 | -
MNXR99876_c | H+ + NADH + Dihydroxyacetone phosphate → Glycerol 3-phosphate + NAD+ | cytosol | - | Soil762|Soil762.peg.3383 | -
MNXR99894_c | H2O + Glycerol 3-phosphate → Glycerol + Phosphate | cytosol | - | Soil762|Soil762.peg.3905 | -
MNXR95709_c | NAD+ + Glycerol ⇌ H+ + NADH + D-Glyceraldehyde | cytosol | - | Soil762|Soil762.peg.4194 or Soil762|Soil762.peg.2667 or Soil762|Soil762.peg.1362 or Soil762|Soil762.peg.10 | -
MNXR100310_c | H2O + D-Glyceraldehyde + NAD+ → 2 H+ + NADH + (R)-Glycerate | cytosol | - | Soil762|Soil762.peg.1363 or Soil762|Soil762.peg.1853 | -
MNXR141907_c | H2O + D-Glyceraldehyde + NAD+ → 2 H+ + NADH + Glycerate | cytosol | - | Soil762|Soil762.peg.1363 or Soil762|Soil762.peg.1853 or Soil762|Soil762.peg.728 or Soil762|Soil762.peg.2172 | -
MNXR104940_c | ATP + D-Glyceraldehyde → H+ + ADP + Glyceraldehyde 3-phosphate | cytosol | - | Soil762|Soil762.peg.311 or Soil762|Soil762.peg.2831 or Soil762|Soil762.peg.3716 or Soil762|Soil762.peg.2611 or Soil762|Soil762.peg.4212 | -
MNXR115936_c | H2O + D-Glyceraldehyde + Acceptor → H+ + (R)-Glycerate + Donor-H2 | cytosol | - | Soil762|Soil762.peg.918 or Soil762|Soil762.peg.59 or Soil762|Soil762.peg.679 or Soil762|Soil762.peg.1363 or Soil762|Soil762.peg.2385 or Soil762|Soil762.peg.640 or Soil762|Soil762.peg.728 or Soil762|Soil762.peg.1369 or Soil762|Soil762.peg.2956 or Soil762|Soil762.peg.74 | -
MNXR100326_c | NAD+ + Glycerol ⇌ H+ + NADH + Dihydroxyacetone | cytosol | - | Soil762|Soil762.peg.2613 | -
MNXR135864_c | H2O + 2-hexadec-9-enoyl-sn-glycerol 3-phosphate ⇌ 2 H+ + Glycerol 3-phosphate + hexadecenoate | cytosol | - | Soil762|Soil762.peg.254 | -
MNXR119578_c | a menaquinone + Glycerol 3-phosphate → a menaquinol + Dihydroxyacetone phosphate | cytosol | - | Soil762|Soil762.peg.286 or Soil762|Soil762.peg.653 | -
MNXR117388_c | O2 + 4 a menaquinol → 4 a menaquinone + 2 H2O | cytosol | - | Soil762|Soil762.peg.248 or Soil762|Soil762.peg.2510 | -
MNXR123317_c | a menaquinone + (S)-Dihydroorotate → Orotate + a menaquinol | cytosol | - | Soil762|Soil762.peg.253 | -
MNXR99462_c | L Xylulose 1 phosphate ⇌ Glycolaldehyde + Dihydroxyacetone phosphate | cytosol | - | Soil762|Soil762.peg.2066 | -
MNXR123236_c | Ubiquinone + Glycerol 3-phosphate → Ubiquinol + Dihydroxyacetone phosphate | cytosol | - | Soil762|Soil762.peg.286 or Soil762|Soil762.peg.653 | -
MNXR99890_c | O2 + Glycerol 3-phosphate → Hydrogen peroxide + Dihydroxyacetone phosphate | cytosol | - | Soil762|Soil762.peg.1136 | -
MNXR138998_c | ATP + 2 D-Fructose ⇌ ADP + 2 β-D-fructofuranose 6-phosphate | cytosol | - | Soil762|Soil762.peg.546 or Soil762|Soil762.peg.2731 or Soil762|Soil762.peg.2881 | -
MNXR102536_c | alpha-D-glucose 6-phosphate ⇌ 2 β-D-fructofuranose 6-phosphate | cytosol | - | Soil762|Soil762.peg.143 or Soil762|Soil762.peg.2615 or Soil762|Soil762.peg.142 | -
MNXR99910_c | Beta D glucose 6 phosphate ⇌ 2 β-D-fructofuranose 6-phosphate | cytosol | - | Soil762|Soil762.peg.143 or Soil762|Soil762.peg.2615 or Soil762|Soil762.peg.142 | -
MNXR104285_c | D-Sorbitol 6-phosphate + NAD+ ⇌ H+ + NADH + 2 β-D-fructofuranose 6-phosphate | cytosol | - | Soil762|Soil762.peg.14 or Soil762|Soil762.peg.1383 | -
MNXR95726_c | H+ + NADPH + Acetaldehyde → Ethanol + NADP+ | cytosol | - | Soil762|Soil762.peg.2246 or Soil762|Soil762.peg.2906 or Soil762|Soil762.peg.556 or Soil762|Soil762.peg.2902 or Soil762|Soil762.peg.288 | -
MNXR113428_c | H+ + NADH + phenol + O2 ⇌ Catechol + H2O + NAD+ | cytosol | - | Soil762|Soil762.peg.1848 | -
MNXR107105_c | D-Xylulose 5-phosphate + ribose 5 phosphate → Sedoheptulose 7-phosphate + Glyceraldehyde 3-phosphate | cytosol | - | Soil762|Soil762.peg.144 | -
MNXR106810_c | Alpha-D-Ribose 1-phosphate ⇌ 3 ribose 5 phosphate | cytosol | - | Soil762|Soil762.peg.2755 or Soil762|Soil762.peg.2988 or Soil762|Soil762.peg.3887 or Soil762|Soil762.peg.1181 | -
MNXR140148_c | D-Ribose + ATP → H+ + ADP + 3 ribose 5 phosphate | cytosol | - | Soil762|Soil762.peg.1770 or Soil762|Soil762.peg.2413 or Soil762|Soil762.peg.2486 or Soil762|Soil762.peg.2672 | -
MNXR105162_c | Uridine + ATP → H+ + ADP + UMP | cytosol | - | Soil762|Soil762.peg.802 | -
MNXR105163_c | Uridine + GTP → H+ + GDP + UMP | cytosol | - | Soil762|Soil762.peg.802 | -
MNXR105164_c | Uridine + ITP → H+ + IDP + UMP | cytosol | - | Soil762|Soil762.peg.802 | -
MNXR97040_c | H2O + Cytidine → D-Ribose + Cytosine | cytosol | - | Soil762|Soil762.peg.2670 | -
MNXR96927_c | H+ + H2O + Cytosine → Ammonium + Uracil | cytosol | - | Soil762|Soil762.peg.3909 | -
MNXR97041_c | ATP + Cytidine → H+ + CMP + ADP | cytosol | - | Soil762|Soil762.peg.802 | -
MNXR97042_c | Cytidine + GTP → H+ + GDP + CMP | cytosol | - | Soil762|Soil762.peg.802 | -
MNXR103344_c | Deoxyadenosine + Phosphate ⇌ Adenine + 2-deoxy-alpha-D-ribose 1-phosphate | cytosol | - | Soil762|Soil762.peg.2990 | -
MNXR103346_c | Deoxyguanosine + Phosphate ⇌ Guanine + 2-deoxy-alpha-D-ribose 1-phosphate | cytosol | - | Soil762|Soil762.peg.2990 | -
MNXR103116_c | 2-deoxy-alpha-D-ribose 1-phosphate ⇌ 2-Deoxy-D-ribose 5-phosphate | cytosol | - | Soil762|Soil762.peg.1181 | -
MNXR104084_c | Alpha-D-Ribose 5-phosphate ⇌ D-Ribulose 5-phosphate | cytosol | - | Soil762|Soil762.peg.2612 or Soil762|Soil762.peg.310 or Soil762|Soil762.peg.454 | -
MNXR97178_c | D-Ribulose 5-phosphate → H+ + 3,4-dihydroxy-2-butanone 4-phosphate + Formate | cytosol | - | Soil762|Soil762.peg.1670 | -
MNXR97501_c | 3,4-dihydroxy-2-butanone 4-phosphate + 4-(1-D-Ribitylamino)-5-aminouracil → H+ + 6,7-Dimethyl-8-(1-D-ribityl)lumazine + 2 H2O + Phosphate | cytosol | - | Soil762|Soil762.peg.1671 | -
MNXR103430_c | H+ + 2 6,7-Dimethyl-8-(1-D-ribityl)lumazine → Riboflavin + 4-(1-D-Ribitylamino)-5-aminouracil | cytosol | - | Soil762|Soil762.peg.1668 | -
MNXR103429_c | Riboflavin + ATP → H+ + FMN + ADP | cytosol | - | Soil762|Soil762.peg.207 or Soil762|Soil762.peg.3130 | -
MNXR95501_c | H+ + FMN + ATP → Diphosphate + FAD | cytosol | - | Soil762|Soil762.peg.3130 | -
MNXR104083_c | D-Ribulose 5-phosphate ⇌ D-Xylulose 5-phosphate | cytosol | - | Soil762|Soil762.peg.1666 | -
MNXR103434_c | L-Ribulose 5-phosphate ⇌ D-Xylulose 5-phosphate | cytosol | - | Soil762|Soil762.peg.64 | -
MNXR107093_c | D-Xylulose 5-phosphate + Phosphate → H2O + Acetyl phosphate + Glyceraldehyde 3-phosphate | cytosol | - | Soil762|Soil762.peg.7 or Soil762|Soil762.peg.2774 | -
MNXR106809_c | D-Ribulose 5-phosphate → ribose 5 phosphate | cytosol | - | Soil762|Soil762.peg.454 | -
MNXR123390_c | H+ + NADH + D-Ribulose 5-phosphate → H2O + 1-deoxy-D-xylulose 5-phosphate + NAD+ | cytosol | - | Soil762|Soil762.peg.203 or Soil762|Soil762.peg.1581 | -
MNXR102439_c | 1-deoxy-D-xylulose 5-phosphate + O-Phospho-4-hydroxy-L-threonine + NAD+ → H+ + NADH + CO2 + 2 H2O + Pyridoxine 5'-phosphate + Phosphate | cytosol | - | Soil762|Soil762.peg.2477 | -
MNXR102440_c | H2O + Pyridoxine 5'-phosphate → Pyridoxine + Phosphate | cytosol | - | Soil762|Soil762.peg.2739 or Soil762|Soil762.peg.2765 or Soil762|Soil762.peg.3200 | -
MNXR103363_c | O2 + Pyridoxine → Hydrogen peroxide + Pyridoxal | cytosol | - | Soil762|Soil762.peg.919 | -
MNXR103362_c | ATP + Pyridoxine → H+ + Pyridoxine 5'-phosphate + ADP | cytosol | - | Soil762|Soil762.peg.3549 | -
MNXR116179_c | hexulose 6-phosphate ⇌ D-Ribulose 5-phosphate + Formaldehyde | cytosol | - | Soil762|Soil762.peg.2685 | -
MNXR95732_c | H2O + Formaldehyde + NAD+ → 2 H+ + NADH + Formate | cytosol | - | Soil762|Soil762.peg.1853 or Soil762|Soil762.peg.1940 or Soil762|Soil762.peg.2341 or Soil762|Soil762.peg.2667 or Soil762|Soil762.peg.2700 | -
MNXR95708_c | Methanol + NAD+ ⇌ H+ + NADH + Formaldehyde | cytosol | - | Soil762|Soil762.peg.10 or Soil762|Soil762.peg.1362 | -
MNXR103349_c | Xanthosine + Phosphate → Xanthine + Alpha-D-Ribose 1-phosphate | cytosol | - | Soil762|Soil762.peg.2990 | -
MNXR100383_c | 2 Ammonium + XMP + ATP → 2 H+ + Diphosphate + GMP + AMP | cytosol | - | Soil762|Soil762.peg.1132 | -
MNXR100392_c | H2O + Guanosine → D-Ribose + Guanine | cytosol | - | Soil762|Soil762.peg.2670 | -
MNXR97173_c | H2O + DATP → H+ + Diphosphate + DAMP | cytosol | - | Soil762|Soil762.peg.4271 | -
MNXR102036_c | H2O + DAMP → Deoxyadenosine + Phosphate | cytosol | - | Soil762|Soil762.peg.3875 | -
MNXR97076_c | H+ + H2O + Deoxyadenosine → Ammonium + Deoxyinosine | cytosol | - | Soil762|Soil762.peg.1768 | -
MNXR96117_c | ATP + DAMP → DADP + ADP | cytosol | - | Soil762|Soil762.peg.54 or Soil762|Soil762.peg.727 or Soil762|Soil762.peg.1926 | -
MNXR95613_c | H+ + DGDP + Phosphoenolpyruvate → Pyruvate + DGTP | cytosol | - | Soil762|Soil762.peg.1686 | -
MNXR106478_c | ATP + a nucleoside diphosphate ⇌ ADP + a nucleoside triphosphate | cytosol | - | Soil762|Soil762.peg.437 | -
MNXR107552_c_r | L-Cysteine + O-Succinyl-L-homoserine → Succinate + D-cystathionine | cytosol | - | Soil762|Soil762.peg.1327 | -
MNXR112205_c | H+ + 2-C-methyl-D-erythritol 2,4-cyclodiphosphate + 4 Reducedferredoxin → H2O + 1-hydroxy-2-methyl-2-(E)-butenyl 4-diphosphate + 4 Oxidizedferredoxin | cytosol | - | Soil762|Soil762.peg.3107 | -
MNXR100874_c | H+ + NADH + 1-hydroxy-2-methyl-2-(E)-butenyl 4-diphosphate → H2O + NAD+ + Isopentenyl diphosphate | cytosol | - | Soil762|Soil762.peg.110 or Soil762|Soil762.peg.1104 | -
MNXR109713_c | all trans Heptaprenyl diphosphate + Isopentenyl diphosphate → H+ + Diphosphate + All-trans-Octaprenyl diphosphate | cytosol | - | Soil762|Soil762.peg.1403 | -
MNXR100621_c | all trans Hexaprenyl diphosphate + Isopentenyl diphosphate → H+ + Diphosphate + all trans Heptaprenyl diphosphate | cytosol | - | Soil762|Soil762.peg.1403 | -
MNXR100137_c | Geranylgeranyl diphosphate + Isopentenyl diphosphate → H+ + Diphosphate + pendp | cytosol | - | Soil762|Soil762.peg.1403 | -
MNXR103150_c | pendp + Isopentenyl diphosphate → H+ + all trans Hexaprenyl diphosphate + Diphosphate | cytosol | - | Soil762|Soil762.peg.1403 | -
MNXR99650_c | Farnesyl diphosphate + Isopentenyl diphosphate → Diphosphate + Geranylgeranyl diphosphate | cytosol | - | Soil762|Soil762.peg.3786 | -
MNXR116958_c | Geranylgeranyl diphosphate + 3 Isopentenyl diphosphate → 3 Diphosphate + all trans Heptaprenyl diphosphate | cytosol | - | Soil762|Soil762.peg.1403 | -
MNXR112684_c | Farnesyl diphosphate + 4 Isopentenyl diphosphate → 4 Diphosphate + all trans Heptaprenyl diphosphate | cytosol | - | Soil762|Soil762.peg.1403 | -
MNXR110252_c | Farnesyl diphosphate + 8 Isopentenyl diphosphate → 8 Diphosphate + Bactoprenyl diphosphate | cytosol | - | Soil762|Soil762.peg.255 | -
MNXR134586_c | H2O + Bactoprenyl diphosphate → 2 H+ + Undecaprenyl phosphate + Phosphate | cytosol | - | Soil762|Soil762.peg.204 | -
MNXR109723_c | H2O + Bactoprenyl diphosphate → H+ + di-trans,octa-cis-undecaprenyl phosphate + Phosphate | cytosol | - | Soil762|Soil762.peg.204 | -
MNXR109725_c | UDP-N-acetylmuramoyl-L-alanyl-D-glutamyl-meso-2,6-diaminopimeloyl-D-alanyl-D-alanine + di-trans,octa-cis-undecaprenyl phosphate → Undecaprenyl-diphospho-N-acetylmuramoyl-L-alanyl-D-glutamyl-meso-2,6-diaminopimeloyl-D-alanyl-D-alanine + UMP | cytosol | - | Soil762|Soil762.peg.3776 | -